Path2Models BMID000000142502: Propanoate metabolism
Organism: Staphylococcus aureus subsp. aureus (strain ED133)
12 reactions and 18 genes.
The model assigns no subsystems; reactions are grouped by the KEGG pathway of their KEGG reaction, so a group may be only a fragment of its pathway. Arrows are two-way because the pipeline did not curate directions.

reaction | equation | compartment | EC | gene rule | PMID
MNXR341_i: Acetyl-CoA:acetyl-CoA C-acetyltransferase | CoA + acetoacetyl-CoA(4-) <=> 2 acetyl-CoA(4-) | intracellular | 2.3.1.16, 2.3.1.9 | SAOV_0378 or SAOV_0610 | -
MNXR358_i: Acetyl-CoA:carbon-dioxide ligase (ADP-forming) | H(+) + malonyl-CoA(5-) + ADP + phosphate <=> acetyl-CoA(4-) + ATP + bicarbonate | intracellular | 6.4.1.2 | SAOV_1527 or SAOV_1528 or SAOV_1604 or SAOV_1605 or SAOV_1687 or SAOV_1688 | -
MNXR32735_i: beta-alanine:2-oxoglutarate aminotransferase | 3-oxopropanoate + L-glutamate <=> beta-alanine zwitterion + 2-oxoglutarate | intracellular | 2.6.1.19, 2.6.1.55 | SAOV_2648c | -
MNXR738_i: L-Alanine:3-oxopropanoate aminotransferase | 3-oxopropanoate + L-alanine zwitterion <=> beta-alanine zwitterion + pyruvate | intracellular | 2.6.1.18 | SAOV_2648c | -
MNXR5887_i: ATP:propanoate adenylyltransferase | H(+) + ATP + propionate <=> diphosphate(3-) + propanoyl-AMP(1-) | intracellular | 2.8.3.1, 6.2.1.1, 6.2.1.17 | SAOV_1719 or SAOV_2653c | -
MNXR5630_i: Propionyladenylate:CoA propionyltransferase | H(+) + AMP + propionyl-CoA(4-) <=> CoA + propanoyl-AMP(1-) | intracellular | 6.2.1.1, 6.2.1.17 | SAOV_1719 or SAOV_2653c | -
MNXR4375_i: ATP:propanoate phosphotransferase | ATP + propionate <=> propanoyl phosphate + ADP | intracellular | 2.7.2.1, 2.7.2.15 | SAOV_1698 | -
MNXR4501_i: propanoyl-CoA:phosphate propanoyltransferase | CoA + propanoyl phosphate <=> propionyl-CoA(4-) + phosphate | intracellular | 2.3.1.8, 2.3.1.n10 | SAOV_0622 | -
MNXR3938_i: propanoyl-CoA:formate C-propanoyltransferase | formate + propionyl-CoA(4-) <=> CoA + 2-oxobutanoate | intracellular | 2.3.1.54 | SAOV_0163 | -
MNXR96_i: 2-Hydroxybutyrate:NAD+ oxidoreductase | H(+) + NADH(2-) + 2-oxobutanoate <=> 2-hydroxybutyrate + NAD(+) | intracellular | 1.1.1.27 | SAOV_0178 or SAOV_2646c | -
MNXR4958_i: Succinate:CoA ligase (ADP-forming) | ADP + phosphate + succinyl-CoA(5-) <=> CoA + succinate(2-) + ATP | intracellular | 6.2.1.4, 6.2.1.5 | SAOV_1248 or SAOV_1249 | -
MNXR55927_i: Succinate:CoA ligase (GDP-forming) | H(+) + CoA + succinate(2-) + GTP <=> GDP(2-) + phosphate + succinyl-CoA(5-) | intracellular | 6.2.1.4 | SAOV_1248 or SAOV_1249 | -